Glycogen metabolism in Saccharomyces cerevisiae S288C
Subsystem of S. cerevisiae genome-scale model (Sophlechim/Modelagem-in-silico-de-plataformas-microbianas-em-escala-gen-mica), a genome-scale metabolic model of Saccharomyces cerevisiae S288C. It holds 4 reactions and 4 genes.

1. Glycogen [starch] synthase isoform 1, EC 2.4.1.11
   UDP-glucose_C15H24N2O17P2 → glycogen_C24H42O21 + UDP_C9H14N2O12P2  (cytosol)
   Genes: GSY1 [YFR015C]

2. 1,4-alpha-glucan-branching enzyme, EC 2.4.1.18
   glycogen_C24H42O21 + phosphate_H3O4P → D-glucose 1-phosphate_C6H13O9P  (cytosol)
   Genes: GLC3 [YEL011W]

3. Glycogen phosphorylase, EC 2.4.1.1
   glycogen_C24H42O21 + phosphate_H3O4P → D-glucose 1-phosphate_C6H13O9P  (cytosol)
   Genes: GPH1 [YPR160W]

4. Glycogen [starch] synthase isoform 2, EC 2.4.1.11
   UDP-glucose_C15H24N2O17P2 → glycogen_C24H42O21 + UDP_C9H14N2O12P2  (cytosol)
   Genes: GSY2 [YLR258W]